A KEGG organism pathway
Organism: Streptomyces vinaceus (Prokaryotes > Bacteria > Actinomycetota > Streptomyces)
Genes are placed on KEGG's reference pathway by orthology. The organism may not use every step.

## Reaction sequence 1
1. beta-D-Glucose 6-phosphate => D-Glucono-1,5-lactone 6-phosphate. beta-D-Glucose 6-phosphate + NADP+ <=> D-Glucono-1,5-lactone 6-phosphate + NADPH + H+ (R02736, EC 1.1.1.363, 1.1.1.49). Catalysed by glucose-6-phosphate 1-dehydrogenase: zwf (CP980_01190), CP980_25285. Alternatively: beta-D-Glucose 6-phosphate + NAD+ <=> D-Glucono-1,5-lactone 6-phosphate + NADH + H+ (R10907, EC 1.1.1.363). Catalysed by glucose-6-phosphate 1-dehydrogenase: zwf, CP980_25285.
2. D-Glucono-1,5-lactone 6-phosphate => 6-Phospho-D-gluconate. D-Glucono-1,5-lactone 6-phosphate + H2O <=> 6-Phospho-D-gluconate (R02035, EC 3.1.1.31). Catalysed by 6-phosphogluconolactonase: pgl (CP980_25275).
3. 6-Phospho-D-gluconate => D-Ribulose 5-phosphate. 6-Phospho-D-gluconate + NADP+ <=> D-Ribulose 5-phosphate + CO2 + NADPH + H+ (R01528, EC 1.1.1.44). Catalysed by 6-phosphogluconate dehydrogenase: gnd (CP980_01185), gndA (CP980_05320), gnd (CP980_16925). Alternatively: 6-Phospho-D-gluconate + NAD+ <=> D-Ribulose 5-phosphate + CO2 + NADH + H+ (R10221, EC 1.1.1.343). Catalysed by 6-phosphogluconate dehydrogenase: gnd, gndA.
4. D-Ribulose 5-phosphate <=> D-Xylulose 5-phosphate (R01529, EC 5.1.3.1). Catalysed by ribulose-phosphate 3-epimerase: rpe (CP980_27435).
5. From the product of step 3: D-Ribulose 5-phosphate <=> D-Ribose 5-phosphate. D-Ribose 5-phosphate <=> D-Ribulose 5-phosphate (R01056, EC 5.3.1.6). Catalysed by ribose 5-phosphate isomerase B: CP980_22075.
6. D-Ribose 5-phosphate + D-Xylulose 5-phosphate <=> Sedoheptulose 7-phosphate + D-Glyceraldehyde 3-phosphate. Sedoheptulose 7-phosphate + D-Glyceraldehyde 3-phosphate <=> D-Ribose 5-phosphate + D-Xylulose 5-phosphate (R01641, EC 2.2.1.1). Catalysed by transketolase: CP980_05790, CP980_25295, CP980_33430, CP980_33435.
7. Sedoheptulose 7-phosphate + D-Glyceraldehyde 3-phosphate <=> D-Erythrose 4-phosphate + D-Fructose 6-phosphate (R08575, EC 2.2.1.2). Catalysed by transaldolase: tal (CP980_25290).
8. D-Erythrose 4-phosphate + D-Xylulose 5-phosphate <=> D-Fructose 6-phosphate + D-Glyceraldehyde 3-phosphate. D-Fructose 6-phosphate + D-Glyceraldehyde 3-phosphate <=> D-Erythrose 4-phosphate + D-Xylulose 5-phosphate (R01067, EC 2.2.1.1). Catalysed by transketolase: CP980_05790, CP980_25295, CP980_33430, CP980_33435.
9. D-Fructose 6-phosphate <=> alpha-D-Glucose 6-phosphate. alpha-D-Glucose 6-phosphate <=> D-Fructose 6-phosphate (R13199, EC 5.3.1.9). Catalysed by glucose-6-phosphate isomerase: CP980_25270.
10. alpha-D-Glucose 6-phosphate <=> beta-D-Glucose 6-phosphate (R02739, EC 5.3.1.9). Catalysed by glucose-6-phosphate isomerase: CP980_25270.

## Reaction sequence 2
1. alpha-D-Glucose => alpha-D-Glucose 6-phosphate. ATP + alpha-D-Glucose <=> ADP + alpha-D-Glucose 6-phosphate (R01786, EC 2.7.1.2). Catalysed by glucokinase: CP980_08690, CP980_18640, CP980_24205. Alternatively: Polyphosphate + alpha-D-Glucose <=> Polyphosphate + alpha-D-Glucose 6-phosphate (R02189, EC 2.7.1.63). Catalysed by polyphosphate glucokinase: CP980_12270.
2. alpha-D-Glucose 6-phosphate <=> D-Fructose 6-phosphate. Reaction R13199 (CP980_25270), as in step 9 of reaction sequence 1.
3. D-Fructose 6-phosphate => D-Fructose 1,6-bisphosphate. ATP + D-Fructose 6-phosphate <=> ADP + D-Fructose 1,6-bisphosphate (R00756, EC 2.7.1.11). Catalysed by ATP-dependent phosphofructokinase / diphosphate-dependent phosphofructokinase: CP980_10390, CP980_24240, CP980_28675.
4. D-Fructose 1,6-bisphosphate <=> Glycerone phosphate + D-Glyceraldehyde 3-phosphate (R01068, EC 4.1.2.13). Catalysed by fructose-bisphosphate aldolase, class II: CP980_16065, CP980_29750.
5. Glycerone phosphate <=> D-Glyceraldehyde 3-phosphate. D-Glyceraldehyde 3-phosphate <=> Glycerone phosphate (R01015, EC 5.3.1.1). Catalysed by triosephosphate isomerase (TIM): CP980_25255.
6. D-Glyceraldehyde 3-phosphate <=> 3-Phospho-D-glyceroyl phosphate. D-Glyceraldehyde 3-phosphate + Orthophosphate + NAD+ <=> 3-Phospho-D-glyceroyl phosphate + NADH + H+ (R01061, EC 1.2.1.12). Catalysed by glyceraldehyde 3-phosphate dehydrogenase (phosphorylating): gap (CP980_25245), CP980_30930.
7. 3-Phospho-D-glyceroyl phosphate <=> 3-Phospho-D-glycerate. ATP + 3-Phospho-D-glycerate <=> ADP + 3-Phospho-D-glyceroyl phosphate (R01512, EC 2.7.2.3). Catalysed by phosphoglycerate kinase: CP980_25250.
8. 3-Phospho-D-glycerate <=> 2-Phospho-D-glycerate. 2-Phospho-D-glycerate <=> 3-Phospho-D-glycerate (R01518, EC 5.4.2.11). Catalysed by 2,3-bisphosphoglycerate-dependent phosphoglycerate mutase: CP980_18445.
9. 2-Phospho-D-glycerate <=> Phosphoenolpyruvate. 2-Phospho-D-glycerate <=> Phosphoenolpyruvate + H2O (R00658, EC 4.2.1.11). Catalysed by enolase 1/2/3: CP980_20265.
10. Phosphoenolpyruvate => Pyruvate. ATP + Pyruvate <=> ADP + Phosphoenolpyruvate (R00200, EC 2.7.1.40). Catalysed by pyruvate kinase: pyk (CP980_10405), pyk (CP980_24945).

## Reaction sequence 3
1. Acetyl-CoA + Oxaloacetate <=> Citrate. Citrate + CoA <=> Acetyl-CoA + H2O + Oxaloacetate (R00351, EC 2.3.3.1). Catalysed by citrate synthase: CP980_08425, CP980_08430, CP980_19025, CP980_21715.
2. Citrate => Isocitrate. Citrate <=> cis-Aconitate + H2O (R01325, EC 4.2.1.3). Catalysed by aconitate hydratase A / 2-methylisocitrate dehydratase: acnA (CP980_07775). Then: Isocitrate <=> cis-Aconitate + H2O (R01900, EC 4.2.1.3). Catalysed by aconitate hydratase A / 2-methylisocitrate dehydratase: acnA. Alternatively: Citrate <=> Isocitrate (R01324, EC 4.2.1.3). Catalysed by aconitate hydratase A / 2-methylisocitrate dehydratase: acnA.
3. Isocitrate => 2-Oxoglutarate. Isocitrate + NADP+ <=> Oxalosuccinate + NADPH + H+ (R01899, EC 1.1.1.42). Catalysed by isocitrate dehydrogenase: CP980_05660. Then: Oxalosuccinate <=> 2-Oxoglutarate + CO2 (R00268, EC 1.1.1.42). Catalysed by isocitrate dehydrogenase: CP980_05660. Alternatively: Isocitrate + NADP+ <=> 2-Oxoglutarate + CO2 + NADPH + H+ (R00267, EC 1.1.1.42). Catalysed by isocitrate dehydrogenase: CP980_05660.
4. 2-Oxoglutarate + Enzyme N6-(lipoyl)lysine => [Dihydrolipoyllysine-residue succinyltransferase] S-succinyldihydrolipoyllysine. 2-Oxoglutarate + Thiamin diphosphate <=> 3-Carboxy-1-hydroxypropyl-ThPP + CO2 (R00621, EC 1.2.4.2). Catalysed by multifunctional 2-oxoglutarate metabolism enzyme: CP980_11210. Then: 3-Carboxy-1-hydroxypropyl-ThPP + Enzyme N6-(lipoyl)lysine <=> [Dihydrolipoyllysine-residue succinyltransferase] S-succinyldihydrolipoyllysine + Thiamin diphosphate (R03316, EC 1.2.4.2). Catalysed by multifunctional 2-oxoglutarate metabolism enzyme: CP980_11210. Alternatively: 2-Oxoglutarate + Enzyme N6-(lipoyl)lysine <=> [Dihydrolipoyllysine-residue succinyltransferase] S-succinyldihydrolipoyllysine + CO2 (R01700, EC 1.2.4.2). Catalysed by multifunctional 2-oxoglutarate metabolism enzyme: CP980_11210.
5. [Dihydrolipoyllysine-residue succinyltransferase] S-succinyldihydrolipoyllysine => Succinyl-CoA + Enzyme N6-(dihydrolipoyl)lysine. Succinyl-CoA + Enzyme N6-(dihydrolipoyl)lysine <=> CoA + [Dihydrolipoyllysine-residue succinyltransferase] S-succinyldihydrolipoyllysine (R02570, EC 2.3.1.61). Catalysed by multifunctional 2-oxoglutarate metabolism enzyme: CP980_11210.
6. Enzyme N6-(dihydrolipoyl)lysine => Enzyme N6-(lipoyl)lysine. Enzyme N6-(dihydrolipoyl)lysine + NAD+ <=> Enzyme N6-(lipoyl)lysine + NADH + H+ (R07618, EC 1.8.1.4). Catalysed by dihydrolipoyl dehydrogenase: lpdA (CP980_23935).
  Alternative to steps 4-5: 2-Oxoglutarate <=> Succinyl-CoA. 2 Reduced ferredoxin + Succinyl-CoA + CO2 + 2 H+ <=> 2 Oxidized ferredoxin + 2-Oxoglutarate + CoA (R01197, EC 1.2.7.11, 1.2.7.3). Catalysed by 2-oxoglutarate/2-oxoacid ferredoxin oxidoreductase subunit alpha: CP980_14210; 2-oxoglutarate/2-oxoacid ferredoxin oxidoreductase subunit beta: CP980_14215.
7. Succinyl-CoA <=> Succinate. ATP + Succinate + CoA <=> ADP + Orthophosphate + Succinyl-CoA (R00405, EC 6.2.1.5). Catalysed by succinyl-CoA synthetase alpha subunit: sucD (CP980_13340); succinyl-CoA synthetase beta subunit: CP980_13345.
8. Succinate <=> Fumarate. Quinone + Succinate <=> Hydroquinone + Fumarate (R02164, EC 1.3.5.1). Catalysed by succinate dehydrogenase flavoprotein subunit: CP980_05165, CP980_12125, CP980_13160; succinate dehydrogenase iron-sulfur subunit: CP980_05160, CP980_12130, CP980_13165; succinate dehydrogenase cytochrome b subunit: CP980_05170, sdhC (CP980_13150); succinate dehydrogenase membrane anchor subunit: CP980_13155.
9. Fumarate <=> (S)-Malate. (S)-Malate <=> Fumarate + H2O (R01082, EC 4.2.1.2). Catalysed by fumarate hydratase, class I: CP980_12325; fumarate hydratase, class II: CP980_12340.
10. (S)-Malate <=> Oxaloacetate. (S)-Malate + NAD+ <=> Oxaloacetate + NADH + H+ (R00342, EC 1.1.1.37). Catalysed by malate dehydrogenase: CP980_13285.

## Reaction sequence 4
1. Acetyl-CoA + Oxaloacetate <=> Citrate. Reaction R00351 (CP980_08425, CP980_08430, CP980_19025, CP980_21715), as in step 1 of reaction sequence 3.
2. Citrate => cis-Aconitate. Reaction R01325 (acnA), as in step 2 of reaction sequence 3.
3. cis-Aconitate => Isocitrate. Reaction R01900 (acnA), as in step 2 of reaction sequence 3.
4. Isocitrate => Glyoxylate. Isocitrate <=> Succinate + Glyoxylate (R00479, EC 4.1.3.1). Catalysed by isocitrate/methylisocitrate lyase: aceA (CP980_32585).
5. Acetyl-CoA + Glyoxylate <=> (S)-Malate. (S)-Malate + CoA <=> Acetyl-CoA + H2O + Glyoxylate (R00472, EC 2.3.3.9). Catalysed by malate synthase: CP980_06815, CP980_32580.
6. (S)-Malate <=> Oxaloacetate. Reaction R00342 (CP980_13285), as in step 10 of reaction sequence 3.

## Reaction sequence 5
1. Glycine + Lipoylprotein <=> [Protein]-S8-aminomethyldihydrolipoyllysine + CO2 (R03425, EC 1.4.4.2). Catalysed by glycine cleavage system P protein (glycine dehydrogenase): gcvP (CP980_28105).
2. [Protein]-S8-aminomethyldihydrolipoyllysine + Tetrahydrofolate <=> Dihydrolipoylprotein + 5,10-Methylenetetrahydrofolate + Ammonia (R04125, EC 2.1.2.10). Catalysed by glycine cleavage system T protein (aminomethyltransferase): gcvT (CP980_10120).
3. Dihydrolipoylprotein => Lipoylprotein. Dihydrolipoylprotein + NAD+ <=> Lipoylprotein + NADH + H+ (R03815, EC 1.8.1.4). Catalysed by dihydrolipoyl dehydrogenase: lpdA.
4. From the substrate of step 2: Glycine + Tetrahydrofolate => Ammonia + 5,10-Methylenetetrahydrofolate. Glycine + Tetrahydrofolate + NAD+ <=> 5,10-Methylenetetrahydrofolate + Ammonia + CO2 + NADH + H+ (R01221, EC 1.4.1.27). Catalysed by glycine cleavage system P protein (glycine dehydrogenase): gcvP; dihydrolipoyl dehydrogenase: lpdA; glycine cleavage system T protein (aminomethyltransferase): gcvT; glycine cleavage system H protein: gcvH (CP980_10125).

## Reaction sequence 6
1. 3-Phospho-D-glycerate => 3-Phosphonooxypyruvate. 3-Phospho-D-glycerate + NAD+ <=> 3-Phosphonooxypyruvate + NADH + H+ (R01513, EC 1.1.1.95). Catalysed by D-3-phosphoglycerate dehydrogenase / 2-oxoglutarate reductase: CP980_09905.
2. 3-Phosphonooxypyruvate => O-Phospho-L-serine. O-Phospho-L-serine + 2-Oxoglutarate <=> 3-Phosphonooxypyruvate + L-Glutamate (R04173, EC 2.6.1.52). Catalysed by phosphoserine aminotransferase: serC (CP980_18970).
3. O-Phospho-L-serine => L-Serine. O-Phospho-L-serine + H2O <=> L-Serine + Orthophosphate (R00582, EC 3.1.3.3). Catalysed by phosphoserine phosphatase: CP980_17120, serB (CP980_25745).

## Reaction sequence 7
1. Propanoyl-CoA => (S)-Methylmalonyl-CoA. ATP + Propanoyl-CoA + HCO3- <=> ADP + Orthophosphate + (S)-Methylmalonyl-CoA (R01859, EC 6.4.1.3). Catalysed by acetyl-CoA/propionyl-CoA/long-chain acyl-CoA carboxylase, biotin carboxylase, biotin carboxyl carrier protein: CP980_12865; propionyl-CoA/long-chain acyl-CoA carboxylase carboxyl transferase subunit: CP980_12845; acyl-CoA carboxylase epsilon subunit: CP980_12850.
2. (S)-Methylmalonyl-CoA => (R)-Methylmalonyl-CoA. (R)-Methylmalonyl-CoA <=> (S)-Methylmalonyl-CoA (R02765, EC 5.1.99.1). Catalysed by methylmalonyl-CoA/ethylmalonyl-CoA epimerase: mce (CP980_10530).
3. (R)-Methylmalonyl-CoA <=> Succinyl-CoA (R00833, EC 5.4.99.2). Catalysed by methylmalonyl-CoA mutase: CP980_08045, CP980_08050; methylmalonyl-CoA mutase, N-terminal domain: CP980_13125.

## Reaction sequence 8
1. L-Serine => O-Acetyl-L-serine. L-Serine + Acetyl-CoA <=> O-Acetyl-L-serine + CoA (R00586, EC 2.3.1.30). Catalysed by serine O-acetyltransferase: CP980_14965, CP980_17920.
2. O-Acetyl-L-serine + Hydrogen sulfide => L-Cysteine. O-Acetyl-L-serine + Hydrogen sulfide <=> L-Cysteine + Acetate (R00897, EC 2.5.1.47). Catalysed by cysteine synthase: CP980_14950, CP980_28900, CP980_29410.

## Reaction sequence 9
1. Acetyl-CoA <=> Acetyl phosphate. Acetyl-CoA + Orthophosphate <=> CoA + Acetyl phosphate (R00230, EC 2.3.1.8). Catalysed by phosphate acetyltransferase: CP980_10395.
2. Acetyl phosphate <=> Acetate. ATP + Acetate <=> ADP + Acetyl phosphate (R00315, EC 2.7.2.1). Catalysed by acetate kinase: CP980_10400.

## Reaction sequence 10 (genes listed for only part of it)
1. CO2 + D-Ribulose 1,5-bisphosphate => 3-Phospho-D-glycerate. Reaction R00024. No gene is listed for this step.
2. 3-Phospho-D-glycerate <=> 3-Phospho-D-glyceroyl phosphate. Reaction R01512 (CP980_25250), as in step 7 of reaction sequence 2.
3. 3-Phospho-D-glyceroyl phosphate <=> D-Glyceraldehyde 3-phosphate. Reaction R01061 (gap, CP980_30930), as in step 6 of reaction sequence 2.
4. D-Glyceraldehyde 3-phosphate <=> Glycerone phosphate. Reaction R01015 (CP980_25255), as in step 5 of reaction sequence 2.
5. D-Glyceraldehyde 3-phosphate + Glycerone phosphate <=> D-Fructose 1,6-bisphosphate. Reaction R01068 (CP980_16065, CP980_29750), as in step 4 of reaction sequence 2.
6. D-Fructose 1,6-bisphosphate => D-Fructose 6-phosphate. D-Fructose 1,6-bisphosphate + H2O <=> D-Fructose 6-phosphate + Orthophosphate (R00762, EC 3.1.3.11). Catalysed by fructose-1,6-bisphosphatase II: glpX (CP980_12305).
7. D-Fructose 6-phosphate + D-Glyceraldehyde 3-phosphate <=> D-Erythrose 4-phosphate + D-Xylulose 5-phosphate. Reaction R01067 (CP980_05790, CP980_25295, CP980_33430, CP980_33435), as in step 8 of reaction sequence 1.
8. D-Erythrose 4-phosphate + Glycerone phosphate => Sedoheptulose 1,7-bisphosphate. Sedoheptulose 1,7-bisphosphate <=> Glycerone phosphate + D-Erythrose 4-phosphate (R01829, EC 4.1.2.13). Catalysed by fructose-bisphosphate aldolase, class II: CP980_16065, CP980_29750.
9. From the product of step 7: D-Erythrose 4-phosphate + D-Fructose 6-phosphate <=> Sedoheptulose 7-phosphate + D-Glyceraldehyde 3-phosphate. Reaction R08575 (tal), as in step 7 of reaction sequence 1.
10. From the product of step 8: Sedoheptulose 1,7-bisphosphate => Sedoheptulose 7-phosphate. Reaction R01845. No gene is listed for this step.
11. Sedoheptulose 7-phosphate + D-Glyceraldehyde 3-phosphate <=> D-Ribose 5-phosphate + D-Xylulose 5-phosphate. Reaction R01641 (CP980_05790, CP980_25295, CP980_33430, CP980_33435), as in step 6 of reaction sequence 1.
12. D-Ribose 5-phosphate <=> D-Ribulose 5-phosphate. Reaction R01056 (CP980_22075), as in step 5 of reaction sequence 1.
13. From the product of step 11: D-Xylulose 5-phosphate <=> D-Ribulose 5-phosphate. Reaction R01529 (rpe), as in step 4 of reaction sequence 1.
14. D-Ribulose 5-phosphate => D-Ribulose 1,5-bisphosphate. Reaction R01523. No gene is listed for this step.

## Reaction sequence 11 (genes listed for only part of it)
1. Acetyl-CoA <=> Pyruvate. 2 Reduced ferredoxin + Acetyl-CoA + CO2 + 2 H+ <=> 2 Oxidized ferredoxin + Pyruvate + CoA (R01196, EC 1.2.7.11). Catalysed by 2-oxoglutarate/2-oxoacid ferredoxin oxidoreductase subunit alpha: CP980_14210; 2-oxoglutarate/2-oxoacid ferredoxin oxidoreductase subunit beta: CP980_14215.
2. Pyruvate => Phosphoenolpyruvate. ATP + Pyruvate + Orthophosphate <=> AMP + Phosphoenolpyruvate + Diphosphate (R00206, EC 2.7.9.1). Catalysed by pyruvate, orthophosphate dikinase: CP980_22665.
3. Phosphoenolpyruvate => Oxaloacetate. Orthophosphate + Oxaloacetate <=> H2O + Phosphoenolpyruvate + CO2 (R00345, EC 4.1.1.31). Catalysed by phosphoenolpyruvate carboxylase: CP980_20115.
4. Oxaloacetate <=> (S)-Malate. Reaction R00342 (CP980_13285), as in step 10 of reaction sequence 3.
5. (S)-Malate <=> Fumarate. Reaction R01082 (CP980_12325, CP980_12340), as in step 9 of reaction sequence 3.
6. Fumarate <=> Succinate. Reaction R02164 (CP980_05165, CP980_12125, CP980_13160, CP980_05160, CP980_12130, CP980_13165, CP980_05170, sdhC, CP980_13155), as in step 8 of reaction sequence 3.
7. Succinate <=> Succinyl-CoA. Reaction R00405 (sucD, CP980_13345), as in step 7 of reaction sequence 3.
8. Succinyl-CoA <=> 2-Oxoglutarate. Reaction R01197 (CP980_14210, CP980_14215), as in the alternative to steps 4-5 of reaction sequence 3.
9. 2-Oxoglutarate <=> Isocitrate. Reaction R00267 (CP980_05660), as in step 3 of reaction sequence 3.
10. Isocitrate => cis-Aconitate. Reaction R01900 (acnA), as in step 2 of reaction sequence 3.
11. cis-Aconitate => Citrate. Reaction R01325 (acnA), as in step 2 of reaction sequence 3.
12. Citrate => (3S)-Citryl-CoA. Reaction R01322. No gene is listed for this step.
13. (3S)-Citryl-CoA => Oxaloacetate + Acetyl-CoA. Reaction R00354. No gene is listed for this step.

## Reaction sequence 12 (genes listed for only part of it)
1. D-Gluconic acid => 2-Dehydro-3-deoxy-D-gluconate. Reaction R01538. No gene is listed for this step.
2. 2-Dehydro-3-deoxy-D-gluconate => 2-Dehydro-3-deoxy-6-phospho-D-gluconate. ATP + 2-Dehydro-3-deoxy-D-gluconate <=> ADP + 2-Dehydro-3-deoxy-6-phospho-D-gluconate (R01541, EC 2.7.1.45). Catalysed by 2-dehydro-3-deoxygluconokinase: CP980_00915, CP980_03915.
3. 2-Dehydro-3-deoxy-6-phospho-D-gluconate <=> D-Glyceraldehyde 3-phosphate + Pyruvate (R05605, EC 4.1.2.14). Catalysed by 2-dehydro-3-deoxyphosphogluconate aldolase / (4S)-4-hydroxy-2-oxoglutarate aldolase: CP980_00920, CP980_03920.
4. D-Glyceraldehyde 3-phosphate <=> 3-Phospho-D-glyceroyl phosphate. Reaction R01061 (gap, CP980_30930), as in step 6 of reaction sequence 2.
5. 3-Phospho-D-glyceroyl phosphate <=> 3-Phospho-D-glycerate. Reaction R01512 (CP980_25250), as in step 7 of reaction sequence 2.

## Further reactions
  Acetyl-CoA => Malonyl-CoA. ATP + Acetyl-CoA + HCO3- <=> ADP + Orthophosphate + Malonyl-CoA (R00742, EC 6.4.1.2). Catalysed by acetyl-CoA/propionyl-CoA/long-chain acyl-CoA carboxylase, biotin carboxylase, biotin carboxyl carrier protein: CP980_12865.
  3-Hydroxypropionyl-CoA => Propenoyl-CoA. 3-Hydroxypropionyl-CoA <=> Propenoyl-CoA + H2O (R03045, EC 4.2.1.17). Catalysed by 3-hydroxyacyl-CoA dehydrogenase / enoyl-CoA hydratase / 3-hydroxybutyryl-CoA epimerase: CP980_06025.
  Crotonoyl-CoA <=> (S)-3-Hydroxybutanoyl-CoA. (S)-3-Hydroxybutanoyl-CoA <=> Crotonoyl-CoA + H2O (R03026, EC 4.2.1.17). Catalysed by 3-hydroxyacyl-CoA dehydrogenase / enoyl-CoA hydratase / 3-hydroxybutyryl-CoA epimerase: CP980_06025.
  (S)-3-Hydroxybutanoyl-CoA <=> Acetoacetyl-CoA. (S)-3-Hydroxybutanoyl-CoA + NAD+ <=> Acetoacetyl-CoA + NADH + H+ (R01975, EC 1.1.1.35). Catalysed by 3-hydroxyacyl-CoA dehydrogenase / enoyl-CoA hydratase / 3-hydroxybutyryl-CoA epimerase: CP980_06025.
  Acetoacetyl-CoA <=> Acetyl-CoA. 2 Acetyl-CoA <=> CoA + Acetoacetyl-CoA (R00238, EC 2.3.1.16, 2.3.1.9). Catalysed by acetyl-CoA C-acetyltransferase: CP980_06030, CP980_10525, CP980_20335, CP980_23220, CP980_24830, CP980_29930.
  Crotonoyl-CoA => (2S)-Ethylmalonyl-CoA. (2S)-Ethylmalonyl-CoA + NADP+ <=> Crotonoyl-CoA + CO2 + NADPH + H+ (R09291, EC 1.3.1.85). Catalysed by crotonyl-CoA carboxylase/reductase: ccrA (CP980_28480).
  (2S)-Ethylmalonyl-CoA <=> (2R)-Ethylmalonyl-CoA (R09979, EC 5.1.99.1). Catalysed by methylmalonyl-CoA/ethylmalonyl-CoA epimerase: mce.
  (2R)-Ethylmalonyl-CoA <=> (2S)-Methylsuccinyl-CoA (R09292, EC 5.4.99.63). Catalysed by ethylmalonyl-CoA mutase: CP980_06485.
  Hydrogen peroxide => Oxygen. 2 Hydrogen peroxide <=> Oxygen + 2 H2O (R00009, EC 1.11.1.6). Catalysed by catalase: CP980_06885, CP980_11590, CP980_32420.
  Glycine => L-Serine. 5,10-Methylenetetrahydrofolate + Glycine + H2O <=> Tetrahydrofolate + L-Serine (R00945, EC 2.1.2.1). Catalysed by glycine hydroxymethyltransferase: CP980_10130, CP980_10685, CP980_13240.
  (S)-Malate <=> Pyruvate. (S)-Malate + NAD+ <=> Pyruvate + CO2 + NADH + H+ (R00214, EC 1.1.1.38). Catalysed by malate dehydrogenase (oxaloacetate-decarboxylating): CP980_11305, CP980_20850.
  Acetate => Acetyl-CoA. ATP + Acetate + CoA <=> AMP + Diphosphate + Acetyl-CoA (R00235, EC 6.2.1.1). Catalysed by acetyl-CoA synthetase: CP980_06910, acs (CP980_15765).
  10-Formyltetrahydrofolate => 5,10-Methenyltetrahydrofolate. 5,10-Methenyltetrahydrofolate + H2O <=> 10-Formyltetrahydrofolate + H+ (R01655, EC 3.5.4.9). Catalysed by methylenetetrahydrofolate dehydrogenase (NADP+) / methenyltetrahydrofolate cyclohydrolase: CP980_06320, CP980_13295.
  5,10-Methenyltetrahydrofolate => 5,10-Methylenetetrahydrofolate. 5,10-Methylenetetrahydrofolate + NADP+ <=> 5,10-Methenyltetrahydrofolate + NADPH (R01220, EC 1.5.1.5). Catalysed by methylenetetrahydrofolate dehydrogenase (NADP+) / methenyltetrahydrofolate cyclohydrolase: CP980_06320, CP980_13295.
  5,10-Methylenetetrahydrofolate => 5-Methyltetrahydrofolate. 5-Methyltetrahydrofolate + NAD+ <=> 5,10-Methylenetetrahydrofolate + NADH + H+ (R07168, EC 1.5.1.54). Catalysed by methylenetetrahydrofolate reductase (NADH): metF (CP980_24320), CP980_30920.
  3-Oxopropanoate => Acetyl-CoA. 3-Oxopropanoate + CoA + NAD+ <=> Acetyl-CoA + CO2 + NADH + H+ (R00705, EC 1.2.1.18, 1.2.1.27). Catalysed by malonate-semialdehyde dehydrogenase (acetylating) / methylmalonate-semialdehyde dehydrogenase: mmsA (CP980_21760), CP980_32600.
  3-Oxopropanoate => Acetyl-CoA. 3-Oxopropanoate + CoA + NADP+ <=> Acetyl-CoA + CO2 + NADPH + H+ (R00706, EC 1.2.1.18). Catalysed by malonate-semialdehyde dehydrogenase (acetylating) / methylmalonate-semialdehyde dehydrogenase: mmsA, CP980_32600.
  D-Ribose 5-phosphate <=> 5-Phospho-alpha-D-ribose 1-diphosphate. ATP + D-Ribose 5-phosphate <=> AMP + 5-Phospho-alpha-D-ribose 1-diphosphate (R01049, EC 2.7.6.1). Catalysed by ribose-phosphate pyrophosphokinase: CP980_20130.
  (Z)-But-2-ene-1,2,3-tricarboxylate <=> (2S,3R)-3-Hydroxybutane-1,2,3-tricarboxylate. (2S,3R)-3-Hydroxybutane-1,2,3-tricarboxylate <=> (Z)-But-2-ene-1,2,3-tricarboxylate + H2O (R04425, EC 4.2.1.99). Catalysed by aconitate hydratase A / 2-methylisocitrate dehydratase: acnA.
  Pyruvate => Acetyl-CoA. Pyruvate + CoA + NAD+ <=> Acetyl-CoA + CO2 + NADH + H+ (R00209, EC 1.2.1.104). Catalysed by pyruvate dehydrogenase E1 component: aceE (CP980_23055), aceE (CP980_23915); dihydrolipoyl dehydrogenase: lpdA; pyruvate dehydrogenase E2 component (dihydrolipoyllysine-residue acetyltransferase): sucB (CP980_23930).
  Crotonoyl-CoA => Butanoyl-CoA. Butanoyl-CoA + NAD+ <=> Crotonoyl-CoA + NADH + H+ (R01171, EC 1.3.1.44). Catalysed by enoyl-[acyl-carrier protein] reductase / trans-2-enoyl-CoA reductase (NAD+): fabV (CP980_31775).
  Crotonoyl-CoA => Butanoyl-CoA. Butanoyl-CoA + NADP+ <=> Crotonoyl-CoA + NADPH + H+ (R09738, EC 1.3.1.86). Catalysed by crotonyl-CoA reductase: ccrA (CP980_06480).
  (S)-3-Hydroxybutanoyl-CoA <=> Acetoacetyl-CoA. (S)-3-Hydroxybutanoyl-CoA + NADP+ <=> Acetoacetyl-CoA + NADPH + H+ (R01976, EC 1.1.1.157). Catalysed by 3-hydroxybutyryl-CoA dehydrogenase: CP980_06470, CP980_10600, CP980_16690, CP980_26770, CP980_32575, CP980_33465.
  2-Oxoglutarate => Succinyl-CoA. 2-Oxoglutarate + CoA + NAD+ <=> Succinyl-CoA + CO2 + NADH + H+ (R08549, EC 1.2.1.105). Catalysed by dihydrolipoyl dehydrogenase: lpdA; multifunctional 2-oxoglutarate metabolism enzyme: CP980_11210.
  alpha-D-Glucose 6-phosphate <=> beta-D-Fructose 6-phosphate (R02740, EC 5.3.1.9). Catalysed by glucose-6-phosphate isomerase: CP980_25270.
  L-Serine => Ammonia + Pyruvate. L-Serine <=> Pyruvate + Ammonia (R00220, EC 4.3.1.17, 4.3.1.19). Catalysed by L-serine dehydratase: CP980_10135; threonine dehydratase: CP980_05465, CP980_12730.
  Formate => CO2. Formate + NAD+ <=> H+ + CO2 + NADH (R00519, EC 1.17.1.9). Catalysed by formate dehydrogenase subunit gamma: CP980_28765.
  D-Gluconic acid => 6-Phospho-D-gluconate. ATP + D-Gluconic acid <=> ADP + 6-Phospho-D-gluconate (R01737, EC 2.7.1.12). Catalysed by gluconokinase: CP980_03705.
  Formaldehyde => Formate. S-(Hydroxymethyl)glutathione + NAD+ <=> S-Formylglutathione + NADH + H+ (R06983, EC 1.1.1.284). Catalysed by S-(hydroxymethyl)glutathione dehydrogenase / alcohol dehydrogenase: CP980_23395, CP980_26230.
  Links beta-D-Glucose and D-Glucono-1,5-lactone. beta-D-Glucose + NAD+ <=> D-Glucono-1,5-lactone + NADH + H+ (R01520, EC 1.1.1.47). Catalysed by glucose 1-dehydrogenase: CP980_29645.
  D-Glucono-1,5-lactone => D-Gluconic acid. D-Glucono-1,5-lactone + H2O <=> D-Gluconic acid (R01519, EC 3.1.1.17). Catalysed by gluconolactonase: CP980_07840.
  Links beta-D-Glucose and D-Glucono-1,5-lactone. beta-D-Glucose + NADP+ <=> D-Glucono-1,5-lactone + NADPH + H+ (R01521, EC 1.1.1.47). Catalysed by glucose 1-dehydrogenase: CP980_29645.

The pathway described above: Carbon metabolism - Streptomyces vinaceus
KEGG pathway svn01200
Class: Pathway map

Carbon metabolism is the most basic aspect of life. This map presents an overall view of central carbon metabolism, where the number of carbons is shown for each compound denoted by a circle, excluding a cofactor (CoA, CoM, THF, or THMPT) that is replaced by an asterisk. The map contains carbon utilization pathways of glycolysis (map00010), pentose phosphate pathway (map00030), and citrate cycle (map00020), and six known carbon fixation pathways (map00710 and map00720) as well as some pathways of methane metabolism (map00680). The six carbon fixation pathways are: (1) reductive pentose phosphate cycle (Calvin cycle) in plants and cyanobacteria that perform oxygenic photosynthesis, (2) reductive citrate cycle in photosynthetic green sulfur bacteria and some chemolithoautotrophs, (3) 3-hydroxypropionate bi-cycle in photosynthetic green nonsulfur bacteria, two variants of 4-hydroxybutyrate pathways in Crenarchaeota called (4) hydroxypropionate-hydroxybutyrate cycle and (5) dicarboxylate-hydroxybutyrate cycle, and (6) reductive acetyl-CoA pathway in methanogenic bacteria.

## Modules complete in this genome
  Serine biosynthesis, glycerate-3P => serine (M00020)
  Cysteine biosynthesis, serine => cysteine (M00021)
  Citrate cycle, first carbon oxidation, oxaloacetate => 2-oxoglutarate (M00010)
  Citrate cycle, second carbon oxidation, 2-oxoglutarate => oxaloacetate (M00011)
  Glyoxylate cycle (M00012)
  Glycolysis, core module involving three-carbon compounds (M00002)
  Pentose phosphate pathway (Pentose phosphate cycle) (M00004)
  PRPP biosynthesis, ribose-5P => PRPP (M00005)
  Pentose phosphate pathway, oxidative phase, glucose-6P => ribulose-5P (M00006)
  Glycolysis (Embden-Meyerhof pathway), glucose => pyruvate (M00001)
  Pentose phosphate pathway, non-oxidative phase, fructose-6P => ribose-5P (M00007)
  Citrate cycle (TCA cycle, Krebs cycle) (M00009)
  Propanoyl-CoA metabolism, propanoyl-CoA => succinyl-CoA (M00741)
  Glycine cleavage system (M00621)
  Phosphate acetyltransferase-acetate kinase pathway, acetyl-CoA => acetate (M00579)
  CAM (Crassulacean acid metabolism), dark (M00168)
  Pyruvate oxidation, pyruvate => acetyl-CoA (M00307)
